One subsystem of Clostridium_18 (cgj-tang/MAMBO_MCMC_run), a genome-scale metabolic model of Clostridium novyi NT: 4 reactions and 1 gene.
The model file names no subsystems; reactions are grouped by the subsystem or pathway that their identifiers have in BiGG, VMH, KEGG or MetaCyc, so a group may be only a fragment of its pathway.

reaction | equation | compartment | EC | gene rule | PMID
sinapoyl aldehyde:NAD oxidoreductase | H2O + NAD + Sinapaldehyde <-> NADH + 2 H+ + Sinapate | cytosol_0 | 1.2.1.68 | fig|386415.7.peg.1800 | -
sinapoyl aldehyde:NADP oxidoreductase | H2O + NADP + Sinapaldehyde <-> NADPH + 2 H+ + Sinapate | cytosol_0 | 1.2.1.68 | fig|386415.7.peg.1800 | -
Coniferyl aldehyde:NAD oxidoreductase | H2O + NAD + Ferulaldehyde <-> NADH + 2 H+ + Ferulate | cytosol_0 | 1.2.1.68 | fig|386415.7.peg.1800 | -
Coniferyl aldehyde:NADP oxidoreductase | H2O + NADP + Ferulaldehyde <-> NADPH + 2 H+ + Ferulate | cytosol_0 | 1.2.1.68 | fig|386415.7.peg.1800 | -

Subsystem: Phenylpropanoid biosynthesis